Cardiolipin Biosynthesis CL(i-12:0/i-12:0/a-21:0/a-13:0) (SMP0051135, PW052043)

Organism: Homo sapiens
Category: Disease

Summary
Cardiolipin (CL) is an important component of the inner mitochondrial membrane where it constitutes about 20% of the total lipid composition. It is essential for the optimal function of numerous enzymes that are involved in mitochondrial energy metabolism. (Wikipedia) Cardiolipin biosynthesis occurs mainly in the mitochondria, but there also exists an alternative synthesis route for CDP-diacylglycerol that takes place in the endoplasmic reticulum. This second route may supplement this pathway. All membrane-localized enzymes are coloured dark green in the image. First, dihydroxyacetone phosphate (or glycerone phosphate) from glycolysis is used by the cytosolic enzyme glycerol-3-phosphate dehydrogenase [NAD(+)] to synthesize sn-glycerol 3-phosphate. Second, the mitochondrial outer membrane enzyme glycerol-3-phosphate acyltransferase esterifies an acyl-group to the sn-1 position of sn-glycerol 3-phosphate to form 1-acyl-sn-glycerol 3-phosphate (lysophosphatidic acid or LPA). Third, the enzyme 1-acyl-sn-glycerol-3-phosphate acyltransferase converts LPA into phosphatidic acid (PA or 1,2-diacyl-sn-glycerol 3-phosphate) by esterifying an acyl-group to the sn-2 position of the glycerol backbone. PA is then transferred to the inner mitochondrial membrane to continue cardiolipin synthesis. Fourth, magnesium-dependent phosphatidate cytidylyltransferase catalyzes the conversion of PA into CDP-diacylglycerol. Fifth, CDP-diacylglycerol--glycerol-3-phosphate 3-phosphatidyltransferase synthesizes phosphatidylglycerophosphate (PGP). Sixth, phosphatidylglycerophosphatase and protein-tyrosine phosphatase dephosphorylates PGP to form phosphatidylglycerol (PG). Last, cardiolipin synthase catalyzes the synthesis of cardiolipin by transferring a phosphatidyl group from a second CDP-diacylglycerol to PG. It requires a divalent metal cation cofactor. Newly synthesized cardiolipins undergo remodeling, a process carried out by the enzyme tafazzin. A mutated tafazzin gene disrupts this post-synthetic remodeling and causes Barth syndrome (BTHS), an X-linked human disease (PMID: 16973164). BTHS patients seem to lack acyl specificity and consequently, many potential cardiolipin species can exist (PMID: 16226238).

Steps
1. NADH + Dihydroxyacetone phosphate + Hydrogen Ion => NAD + Glycerol 3-phosphate; catalyst: Glycerol-3-phosphate dehydrogenase [NAD(+)], cytoplasmic (GPD1)
2. Isododecanoyl-CoA + Glycerol 3-phosphate => Coenzyme A + LPA(i-12:0/0:0); catalyst: Glycerol-3-phosphate acyltransferase 1, mitochondrial (GPAM)
3. LPA(i-12:0/0:0) + Isododecanoyl-CoA => Coenzyme A + PA(i-12:0/i-12:0); catalyst: 1-acyl-sn-glycerol-3-phosphate acyltransferase epsilon (AGPAT5)
4. PA(i-12:0/i-12:0) + Cytidine triphosphate => Pyrophosphate + CDP-DG(i-12:0/i-12:0); catalyst: Phosphatidate cytidylyltransferase 2 (CDS2); EC 2.7.7.41
5. CDP-DG(i-12:0/i-12:0) + Glycerol 3-phosphate => Cytidine monophosphate + PGP(i-12:0/i-12:0); catalyst: CDP-diacylglycerol--glycerol-3-phosphate 3-phosphatidyltransferase, mitochondrial (PGS1); EC 2.7.8.5
6. Water + PGP(i-12:0/i-12:0) => PG(i-12:0/i-12:0) + Phosphate; catalyst: Phosphatidylglycerophosphatase and protein-tyrosine phosphatase 1 (PTPMT1)
7. PG(i-12:0/i-12:0) + CDP-DG(a-21:0/a-13:0) => Cytidine monophosphate + CL(i-12:0/i-12:0/a-21:0/a-13:0); catalyst: Cardiolipin synthase (CRLS1)

Linked pathways
Glycolysis via Dihydroxyacetone phosphate

Proteins
Phosphatidate cytidylyltransferase 2 (CDS2, O95674); Cardiolipin synthase (CRLS1, Q9UJA2); CDP-diacylglycerol--glycerol-3-phosphate 3-phosphatidyltransferase, mitochondrial (PGS1, Q32NB8); Glycerol-3-phosphate acyltransferase 1, mitochondrial (GPAM, Q9HCL2); Glycerol-3-phosphate dehydrogenase [NAD(+)], cytoplasmic (GPD1, P21695); Phosphatidylglycerophosphatase and protein-tyrosine phosphatase 1 (PTPMT1, Q8WUK0); 1-acyl-sn-glycerol-3-phosphate acyltransferase epsilon (AGPAT5, Q9NUQ2)

Metabolites
CDP-DG(a-21:0/a-13:0); CDP-DG(i-12:0/i-12:0); CL(i-12:0/i-12:0/a-21:0/a-13:0); Coenzyme A; Cytidine monophosphate; Cytidine triphosphate; Dihydroxyacetone phosphate; Glycerol 3-phosphate; Hydrogen Ion; Isododecanoyl-CoA; LPA(i-12:0/0:0); NAD; NADH; PA(i-12:0/i-12:0); PG(i-12:0/i-12:0); PGP(i-12:0/i-12:0); Phosphate; Pyrophosphate; Water

References
PMID 16678169, PMID 21173190, PMID 22409430, PMID 18238778, PMID 16460752, PMID 24549054, PMID 7772607, PMID 14702039, PMID 17974005